model_acido_gf2 (baliga-lab/3H11_R12_SynCom), a genome-scale metabolic model of an organism or community that the file does not name: subsystems with one or two reactions
The model file names no subsystems; reactions are grouped by the subsystem or pathway that their identifiers have in BiGG, VMH, KEGG or MetaCyc, so a group may be only a fragment of its pathway.

1. Isochorismate pyruvate-hydrolase, EC 3.3.2.1
   H2O + Isochorismate → Pyruvate + 2,3-Dihydroxy-2,3-dihydrobenzoate  (cytosol)
   Genes: GW101-3H11_contig_1_2599
Subsystem: Biosynthesis of siderophore group nonribosomal peptides

1. L-lysine carboxy-lyase (cadaverine-forming), EC 4.1.1.18
   L-Lysine + H+ → CO2 + Cadaverine  (cytosol)
   Genes: GW101-3H11_contig_1_1873
2. 6-Amino-2-oxohexanoate cyclation
   2-Oxo-6-aminocaproate → H2O + H+ + delta1-Piperideine-2-carboxylate  (cytosol)
Subsystem: Lysine degradation

1. sn-glycerol 3-phosphate:ubiquinone-8 oxidoreductase, EC 1.1.5.3, 1.1.99.5
   Glycerol-3-phosphate + Ubiquinone-8 → Glycerone-phosphate + Ubiquinol-8  (cytosol)
   Genes: GW101-3H11_contig_1_4502
2. anaerobic glycerol-3-phosphate dehydrogenase, EC 1.1.5.3, 1.1.99.5
   Glycerol-3-phosphate + 2-Demethylmenaquinone 8 → Glycerone-phosphate + 2-Demethylmenaquinol 8  (cytosol)
   Genes: GW101-3H11_contig_1_4502
Subsystem: glycerol-3-phosphate to cytochrome bo oxidase electron transfer

1. D-arabinose-5-phosphate aldose-ketose-isomerase, EC 5.3.1.13
   D-Arabinose5-phosphate ⇌ D-Ribulose5-phosphate  (cytosol)
   Genes: GW101-3H11_contig_1_4946
Subsystem: superpathway of (Kdo)2-lipid A biosynthesis

1. diphosphate phosphohydrolase, EC 3.6.1.1
   H2O + PPi → 2 Phosphate + H+  (cytosol)
   Genes: GW101-3H11_contig_1_3037
Subsystem: (aminomethyl)phosphonate degradation

1. 1D-myo-Inositol 1-phosphate phosphohydrolase, EC 3.1.3.25
   H2O + Inositol 1-phosphate → Phosphate + L-Inositol  (cytosol)
   Genes: GW101-3H11_contig_1_1640
2. 1D-myo-Inositol 4-phosphate phosphohydrolase, EC 3.1.3.25
   H2O + Inositol 4-phosphate → Phosphate + L-Inositol  (cytosol)
   Genes: GW101-3H11_contig_1_1640
Subsystem: Inositol phosphate metabolism

1. (5-Glutamyl)-peptide:amino-acid 5-glutamyltransferase, EC 2.3.2.2
   L-Glutamate + L-3-Cyanoalanine ⇌ H2O + gamma-Glutamyl-beta-cyanoalanine  (cytosol)
   Genes: GW101-3H11_contig_1_4523 or GW101-3H11_contig_1_1351 or GW101-3H11_contig_1_3448 or GW101-3H11_contig_1_127
Subsystem: Cyanoamino acid metabolism

1. Estrone 3-sulfate sulfohydrolase, EC 3.1.6.1, 3.1.6.2
   H2O + Estrone 3-sulfate ⇌ Sulfate + H+ + Estrone  (cytosol)
   Genes: GW101-3H11_contig_1_4423
Subsystem: Steroid hormone biosynthesis

1. L-Aspartate-4-semialdehyde hydro-lyase (adding pyruvate and cyclizing), EC 4.2.1.52
   Pyruvate + L-Aspartate4-semialdehyde → 2 H2O + H+ + Dihydrodipicolinate  (cytosol)
   Genes: GW101-3H11_contig_1_3541
Subsystem: L-lysine biosynthesis I

1. Sedoheptulose 1,7-bisphosphate D-glyceraldehyde-3-phosphate-lyase, EC 4.1.2.-, 4.1.2.13
   Sedoheptulose 1,7-bisphosphate ⇌ Glycerone-phosphate + D-Erythrose4-phosphate  (cytosol)
   Genes: GW101-3H11_contig_1_4647
2. D-Fructose 6-phosphate:D-glyceraldehyde-3-phosphate glycolaldehyde transferase, EC 2.2.1.1
   D-fructose-6-phosphate + Glyceraldehyde3-phosphate ⇌ D-Xylulose5-phosphate + D-Erythrose4-phosphate  (cytosol)
   Genes: GW101-3H11_contig_1_985 or GW101-3H11_contig_1_986 or GW101-3H11_contig_1_4656
Subsystem: Carbon fixation in photosynthetic organisms

1. Superoxide:superoxide oxidoreductase, EC 1.15.1.1
   O2 + H2O2 → 2 H+ + 2 O2-  (cytosol)
   Genes: GW101-3H11_contig_1_2598 or GW101-3H11_contig_1_2353 or GW101-3H11_contig_1_605 or GW101-3H11_contig_1_2552 or GW101-3H11_contig_1_2598 or GW101-3H11_contig_1_2419 or GW101-3H11_contig_1_605
Subsystem: superoxide radicals degradation

1. FMNH2:NADP+ oxidoreductase, EC 1.5.1.-, 1.5.1.29, 1.5.1.38
   NADPH + FMN + 2 H+ → NADP + FMNH2  (cytosol)
   Genes: GW101-3H11_contig_1_2958
Subsystem: Butirosin and neomycin biosynthesis

1. beta-D-Glucose 1-phosphate 1,6-phosphomutase, EC 5.4.2.6
   beta-D-Glucose 1-phosphate ⇌ beta-D-Glucose 6-phosphate  (cytosol)
   Genes: GW101-3H11_contig_1_2167
2. CTP:alpha-D-glucose-1-phosphate cytidylyltransferase, EC 2.7.7.33
   CTP + Glucose-1-phosphate → PPi + CDP-glucose  (cytosol)
   Genes: GW101-3H11_contig_1_4359
Subsystem: Starch and sucrose metabolism

1. Farnesyl diphosphate:Isopentenyl diphosphate farnesyl cistransferase, EC 2.5.1.-
   Isopentenyldiphosphate + Farnesyldiphosphate → PPi + H+ + trans,trans,cis-Geranylgeranyl diphosphate  (cytosol)
   Genes: GW101-3H11_contig_1_3121
Subsystem: rubber biosynthesis

1. Phosphoenolpyruvate:glycerone phosphotransferase, EC 2.7.1.121
   Phosphoenolpyruvate + Glycerone ⇌ Pyruvate + Glycerone-phosphate  (cytosol)
   Genes: GW101-3H11_contig_1_440
Subsystem: glycerol degradation V

1. S-(hydroxymethyl)glutathione:NADP+ oxidoreductase, EC 1.1.1.284
   NADP + S-(Hydroxymethyl)glutathione ⇌ NADPH + H+ + S-Formylglutathione  (cytosol)
   Genes: GW101-3H11_contig_1_1741
Subsystem: formaldehyde oxidation II (glutathione-dependent)

1. 3-hydroxy-3-(4-methylpent-3-en-1-yl)glutaryl-CoA acetate-lyase (7-methyl-3-oxooct-6-enoyl-CoA-forming), EC 4.1.3.26, 4.1.3.4
   3-Hydroxy-3-(4-methylpent-3-en-1-yl)glutaryl-CoA ⇌ Acetate + 7-Methyl-3-oxo-6-octenoyl-CoA  (cytosol)
   Genes: GW101-3H11_contig_1_4289
2. Geranoyl-CoA:carbon-dioxide ligase (ADP-forming), EC 6.4.1.5
   ATP + H2CO3 + Geranoyl-CoA → ADP + Phosphate + H+ + Isohexenyl-glutaconyl-CoA  (cytosol)
   Genes: GW101-3H11_contig_1_1874
Subsystem: Geraniol degradation

1. S-adenosyl-L-methionine:uroporphyrinogen-III C-methyltransferase, EC 2.1.1.107
   S-Adenosyl-L-methionine + UroporphyrinogenIII ⇌ S-Adenosyl-homocysteine + H+ + Precorrin 1  (cytosol)
   Genes: GW101-3H11_contig_1_1668
2. S-adenosyl-L-methionine:precorrin-1 C-methyltransferase, EC 2.1.1.107
   S-Adenosyl-L-methionine + Precorrin 1 ⇌ S-Adenosyl-homocysteine + Precorrin 2  (cytosol)
   Genes: GW101-3H11_contig_1_1668
Subsystem: adenosylcobalamin biosynthesis II (aerobic)

1. alanine racemase, EC 5.1.1.1
   L-Alanine ⇌ D-Alanine  (cytosol)
   Genes: GW101-3H11_contig_1_3805 or GW101-3H11_contig_1_328
2. D-AlanineD-Alanine ligase (ADP-forming), EC 6.3.2.4
   ATP + 2 D-Alanine → ADP + Phosphate + H+ + Ala-Ala  (cytosol)
   Genes: GW101-3H11_contig_1_936
Subsystem: D-Alanine metabolism

1. dihydronicotinamide adenine dinucleotide-coenzyme Q reductase, EC 1.6.5.2, 1.6.5.3, 1.6.5.9
   NADH + H+ + Ubiquinone-8 → NAD + Ubiquinol-8  (cytosol)
   Genes: GW101-3H11_contig_1_392 or GW101-3H11_contig_1_2282 or GW101-3H11_contig_1_2038 or GW101-3H11_contig_1_3885 or GW101-3H11_contig_1_3618
2. fumarate reductase complex (i.e. FRD, involved in anaerobic respiration, repressed in aerobic respiration), EC 1.3.5.1, 1.3.99.1
   Succinate + Ubiquinone-8 → Fumarate + Ubiquinol-8  (cytosol)
   Genes: GW101-3H11_contig_1_1748 and GW101-3H11_contig_1_1747 and GW101-3H11_contig_1_1745 and GW101-3H11_contig_1_1746
Subsystem: aerobic respiration I (cytochrome c)

1. geranylgeranyl-diphosphate:isopentenyl-diphosphate transtransferase, EC 2.5.1.81
   Isopentenyldiphosphate + Geranylgeranyl diphosphate → PPi + H+ + pendp  (cytosol)
   Genes: GW101-3H11_contig_1_1109
Subsystem: ophiobolin F biosynthesis

1. UDP-N-acetyl-D-glucosamine:undecaprenyl-phosphate N-acetyl-D-glucosamine phosphotransferase, EC 2.7.8.33
   UDP-N-acetylglucosamine + Undecaprenylphosphate ⇌ UMP + Undecaprenyl diphospho N-acetyl-glucosamine  (cytosol)
   Genes: GW101-3H11_contig_1_828
Subsystem: enterobacterial common antigen biosynthesis

1. Hg:NADP+ oxidoreductase, EC 1.16.1.1
   NADP + Hg ⇌ NADPH + H+ + Hg2+  (cytosol)
   Genes: GW101-3H11_contig_1_646
Subsystem: phenylmercury acetate degradation

1. ATP:selenide, water phosphotransferase, EC 2.7.9.3
   H2O + ATP + Selenide → Phosphate + AMP + 2 H+ + Selenophosphate  (cytosol)
   Genes: GW101-3H11_contig_1_3926
Subsystem: Selenocompound metabolism

1. trans-2-hexenoyl-CoA  reductase (NAD+), EC 1.3.1.44
   NADH + H+ + (2E)-Hexenoyl-CoA → NAD + Hexanoyl-CoA  (cytosol)
   Genes: GW101-3H11_contig_1_2072
Subsystem: pyruvate fermentation to hexanol (engineered)

1. Ferulate:CoA ligase (AMP-forming), EC 6.2.1.12, 6.2.1.34
   ATP + CoA + Ferulate → PPi + AMP + H+ + Feruloyl-CoA  (cytosol)
   Genes: GW101-3H11_contig_1_302
Subsystem: Phenylpropanoid biosynthesis

1. acyl-coenzyme A ligase, EC 6.2.1.3
   ATP + CoA + ocdca → PPi + AMP + H+ + strcoa  (cytosol)
   Genes: GW101-3H11_contig_1_2856 or GW101-3H11_contig_1_4642 or GW101-3H11_contig_1_267 or GW101-3H11_contig_1_2029 or GW101-3H11_contig_1_666 or GW101-3H11_contig_1_2027 or GW101-3H11_contig_1_3292 or GW101-3H11_contig_1_11 or GW101-3H11_contig_1_187 or GW101-3H11_contig_1_2520 or GW101-3H11_contig_1_72 or GW101-3H11_contig_1_4208 or GW101-3H11_contig_1_858 or GW101-3H11_contig_1_2043 or GW101-3H11_contig_1_760 or GW101-3H11_contig_1_506 or GW101-3H11_contig_1_3348
2. acyl-coenzyme A ligase, EC 6.2.1.3
   ATP + CoA + Myristic acid → PPi + AMP + H+ + Myristoyl-CoA  (cytosol)
   Genes: GW101-3H11_contig_1_2856 or GW101-3H11_contig_1_4642 or GW101-3H11_contig_1_267 or GW101-3H11_contig_1_2029 or GW101-3H11_contig_1_666 or GW101-3H11_contig_1_2027 or GW101-3H11_contig_1_3292 or GW101-3H11_contig_1_11 or GW101-3H11_contig_1_187 or GW101-3H11_contig_1_2520 or GW101-3H11_contig_1_72 or GW101-3H11_contig_1_4208 or GW101-3H11_contig_1_858 or GW101-3H11_contig_1_2043 or GW101-3H11_contig_1_760 or GW101-3H11_contig_1_506 or GW101-3H11_contig_1_3348
Subsystem: long-chain fatty acid activation

1. isobutyryl-CoA dehydrogenase, EC 1.3.8.-
   FADH2 + Methacrylyl-CoA → FAD + H+ + Isobutyryl-CoA  (cytosol)
   Genes: GW101-3H11_contig_1_2441
Subsystem: L-valine degradation I

1. 5-dehydro-D-gluconate:NADP+ 2-oxidoreductase, EC 1.1.1.-, 1.1.1.215
   NADPH + H+ + 2,5-diketo-D-gluconate ⇌ NADP + 5-Dehydrogluconate  (cytosol)
   Genes: GW101-3H11_contig_1_2200
Subsystem: ketogluconate metabolism

1. (S)-dihydroorotate:quinone oxidoreductase, EC 1.3.3.1, 1.3.5.2
   S-Dihydroorotate + Ubiquinone-8 → Orotate + Ubiquinol-8  (cytosol)
   Genes: GW101-3H11_contig_1_2654
Subsystem: superpathway of histidine, purine, and pyrimidine biosynthesis

1. acyl-[acyl-carrier-protein] synthetase  (n-C10:0), EC 6.2.1.20
   ATP + Decanoate + ACP → PPi + AMP + H+ + Decanoyl-ACP  (cytosol)
   Genes: GW101-3H11_contig_1_4456 or GW101-3H11_contig_1_3741
Subsystem: 9-decynoate biosynthesis

1. pyruvate carboxy-lyase (acetaldehyde-forming), EC 4.1.1.1
   Pyruvate + H+ → CO2 + Acetaldehyde  (cytosol)
   Genes: GW101-3H11_contig_1_222
Subsystem: pyruvate fermentation to ethanol II

1. glycinamide ribonucleotide transformylase, EC 2.1.2.-
   ATP + Formate + GAR → ADP + Phosphate + H+ + N-Formyl-GAR  (cytosol)
   Genes: GW101-3H11_contig_1_698
Subsystem: superpathway of purine nucleotides de novo biosynthesis II

1. D-glucose-6-phosphate:NADP+ 1-oxidoreductase, EC 1.1.1.363, 1.1.1.49
   NADP + D-glucose-6-phosphate → NADPH + H+ + 6-phospho-D-glucono-1-5-lactone  (cytosol)
   Genes: GW101-3H11_contig_1_992
Subsystem: pentose phosphate pathway (oxidative branch) I

1. Propanoate:CoA ligase (AMP-forming), EC 6.2.1.1, 6.2.1.17
   ATP + CoA + Propionate → PPi + AMP + H+ + Propionyl-CoA  (cytosol)
   Genes: GW101-3H11_contig_1_2595
Subsystem: beta-alanine biosynthesis II

1. thiazole synthase, EC 2.8.1.10
   1-deoxy-D-xylulose5-phosphate + Iminoglycine + C-terminal Gly-NH-CH(2)-C(O)SH residue → 2 H2O + H+ + (2R,5Z)-4-methyl-5-[2-(phosphonatooxy)ethylidene]-2,5-dihydro-1,3-thiazole-2-carboxylate + C-terminal Gly-Gly residue  (cytosol)
   Genes: GW101-3H11_contig_1_2977
Subsystem: thiazole biosynthesis II (aerobic bacteria)

1. molybdenum cofactor cytidylyltransferase, EC 2.7.7.76
   CTP + Mo-molybdopterin ⇌ PPi + MCD  (cytosol)
   Genes: GW101-3H11_contig_1_2553
Subsystem: cytidylyl molybdenum cofactor biosynthesis

1. pyruvate:NAD+ 2-oxidoreductase (CoA-acetylating), EC 1.2.1.-, 1.2.1.M10, 1.2.4.1
   NAD + CoA + Pyruvate → NADH + CO2 + Acetyl-CoA  (cytosol)
   Genes: (GW101-3H11_contig_1_2647 or GW101-3H11_contig_1_3417) and GW101-3H11_contig_1_2645 and (GW101-3H11_contig_1_2404 or GW101-3H11_contig_1_2646)
Subsystem: pyruvate fermentation to acetate and lactate I

1. ATP:methylphosphonate 5-triphosphoribosyltransferase, EC 2.7.8.37
   ATP + (methyl)phosphonate → Adenine + RPnTP  (cytosol)
   Genes: GW101-3H11_contig_1_571 and GW101-3H11_contig_1_570 and GW101-3H11_contig_1_575 and GW101-3H11_contig_1_569
2. RXN0-6733, EC 3.6.1.63
   H2O + RPnTP → PPi + 2 H+ + 1-O-(methylphosphinato)-5-O-phosphonato-alpha-D-ribofuranose  (cytosol)
   Genes: GW101-3H11_contig_1_576
Subsystem: Phosphonate and phosphinate metabolism

1. tungstate transport via ABC system (periplasm), EC 7.3.2.g
   H2O [cytosol] + ATP [cytosol] + tungstate [extracellular] → ADP [cytosol] + Phosphate [cytosol] + H+ [cytosol] + tungstate [cytosol]
   Genes: GW101-3H11_contig_1_1568 and GW101-3H11_contig_1_1569 and GW101-3H11_contig_1_1567
Subsystem: bis(tungstenpterin) cofactor biosynthesis

1. F(1)-ATPase, EC 3.6.3.14, 7.1.2.2
   ADP [cytosol] + Phosphate [cytosol] + 4 H+ [extracellular] ⇌ H2O [cytosol] + ATP [cytosol] + 3 H+ [cytosol]
   Genes: GW101-3H11_contig_1_458 and GW101-3H11_contig_1_464 and GW101-3H11_contig_1_459 and GW101-3H11_contig_1_461 and GW101-3H11_contig_1_462 and GW101-3H11_contig_1_460 and GW101-3H11_contig_1_457 and GW101-3H11_contig_1_465 and GW101-3H11_contig_1_463
Subsystem: ATP biosynthesis

1. nitrate transport in via nitrite antiport (periplasm)
   Nitrite [cytosol] + Nitrate [extracellular] ⇌ Nitrite [extracellular] + Nitrate [cytosol]
   Genes: GW101-3H11_contig_1_519 or GW101-3H11_contig_1_4699 or GW101-3H11_contig_1_518
Subsystem: nitrate reduction I (denitrification)

1. thiamin phosphate synthase, EC 2.5.1.3
   2 H+ + 4-Amino-2-methyl-5-diphosphomethylpyrimidine + (2R,5Z)-4-methyl-5-[2-(phosphonatooxy)ethylidene]-2,5-dihydro-1,3-thiazole-2-carboxylate → CO2 + PPi + Thiamine phosphate  (cytosol)
   Genes: GW101-3H11_contig_1_2978
Subsystem: thiamine diphosphate biosynthesis I (E. coli)

1. [c0]
   H+ + Molybdopterin + Mo-molybdopterin ⇌ H2O + bis(molybdenum cofactor)  (cytosol)
   Genes: GW101-3H11_contig_1_3058
2. [c0], EC 2.7.7.77
   2 GTP + bis(molybdenum cofactor) ⇌ 2 PPi + bis(guanylyl molybdopterin) cofactor  (cytosol)
   Genes: GW101-3H11_contig_1_3058
Subsystem: bis(guanylyl molybdenum cofactor) biosynthesis

1. [c0], EC 2.5.1.129
   FMNH2 + DMAP ⇌ Phosphate + 3,3,4,5-tetramethyl-7-[(2S,3S,4R)-2,3,4-trihydroxy-5-(phosphonatooxy)pentyl]-2,3-dihydro-1H,7H-naphtho[1,8-fg]pteridine-9,11(8H,10H)-dione  (cytosol)
   Genes: GW101-3H11_contig_1_4919
Subsystem: prenylated FMNH2 biosynthesis

1. L-lysine:8-amino-7-oxononanoate aminotransferase, EC 2.6.1.105
   L-Lysine + 8-Amino-7-oxononanoate ⇌ 7-8-Diaminononanoate + Allysine  (cytosol)
   Genes: GW101-3H11_contig_1_3976
Subsystem: biotin biosynthesis II

1. MobA, EC 2.7.7.77
   GTP + Mo-molybdopterin ⇌ PPi + MGD  (cytosol)
   Genes: GW101-3H11_contig_1_3058
Subsystem: guanylyl molybdenum cofactor biosynthesis

1. [c0]
   H2O + O2 + D-Lysine → NH3 + H2O2 + 2-Oxo-6-aminocaproate  (cytosol)
   Genes: GW101-3H11_contig_1_2722
Subsystem: L-lysine degradation V

1. PAPS reductase, thioredoxin-dependent, EC 1.8.4.8
   3-phosphoadenylylsulfate + Red-Thioredoxin → Adenosine 3-5-bisphosphate + H+ + Sulfite + Ox-Thioredoxin  (cytosol)
   Genes: GW101-3H11_contig_1_2966
Subsystem: superpathway of L-methionine biosynthesis (by sulfhydrylation)

1. [c0], EC 1.17.7.3
   H2O + 1-Hydroxy-2-methyl-2-butenyl 4-diphosphate + Oxidized-flavodoxins ⇌ 2 H+ + 2-C-methyl-D-erythritol2-4-cyclodiphosphate + Reduced-flavodoxins  (cytosol)
   Genes: GW101-3H11_contig_1_1816
Subsystem: methylerythritol phosphate pathway I

1. RXN0-5298, EC 5.1.3.-, 5.1.3.29
   6-deoxy-alpha-L-galactopyranose ⇌ 6-deoxy-beta-L-galactopyranose  (cytosol)
   Genes: GW101-3H11_contig_1_4270
Subsystem: superpathway of fucose and rhamnose degradation

1. RXN0-6734
   S-Adenosyl-L-methionine + H+ + 1-O-(methylphosphinato)-5-O-phosphonato-alpha-D-ribofuranose ⇌ L-Methionine + Methane + 5'-Deoxyadenosine + 5-phospho-alpha-D-ribose 1,2-cyclic phosphate  (cytosol)
   Genes: GW101-3H11_contig_1_572
Subsystem: methylphosphonate degradation II

1. octanoyl:GcvH transferase, EC 2.3.1.181
   Octanoyl-ACP + Gcv-H ⇌ H+ + ACP + N(6)-octanoyl-L-lysine residue  (cytosol)
   Genes: GW101-3H11_contig_1_455
Subsystem: lipoate biosynthesis and incorporation III (Bacillus)

1. RXN-3443, EC 1.2.1.3
   H2O + NAD + Glyceraldehyde3-phosphate → NADH + 2 H+ + 3-Phosphoglycerate  (cytosol)
   Genes: GW101-3H11_contig_1_3636 or GW101-3H11_contig_1_4829 or GW101-3H11_contig_1_3051
Subsystem: Entner-Doudoroff pathway III (semi-phosphorylative)

1. NADPH-thioredoxin reductase, EC 1.8.1.9
   NADP + Red-Thioredoxin ⇌ NADPH + H+ + Ox-Thioredoxin  (cytosol)
   Genes: GW101-3H11_contig_1_2970 or GW101-3H11_contig_1_2916 or GW101-3H11_contig_1_3862
Subsystem: thioredoxin pathway

1. zeta-carotene desaturase
   Ubiquinone-8 + (9Z,7'Z,9'Z)-7,8-dihydro-psi,psi-carotene → 7,9,7',9'-Tetra-cis-lycopene + Ubiquinol-8  (cytosol)
   Genes: GW101-3H11_contig_1_3329
Subsystem: superpathway of carotenoid biosynthesis in plants

1. cysteine:[ThiI sulfur-carrier protein]-L-cysteine sulfurtransferase desulfurase
   L-Cysteine + Sulfur-Carrier-Proteins-ThiI → L-Alanine + C15812  (cytosol)
   Genes: (GW101-3H11_contig_1_2555 or GW101-3H11_contig_1_4911) and GW101-3H11_contig_1_2666
Subsystem: thiazole component of thiamine diphosphate biosynthesis I

1. L-2-amino-3-oxobutanoate decarboxylation (spontaneous)
   H+ + L-2-Amino-acetoacetate → CO2 + Aminoacetone  (cytosol)
Subsystem: aminopropanol phosphate biosynthesis II

1. RXN-8243
   H2O2 + 2-Oxo-6-aminocaproate → H2O + CO2 + 5-Aminopentanoate  (cytosol)
Subsystem: L-lysine degradation VII

1. ATP maintenance requirement, EC 3.6.1.15, 3.6.1.3, 3.6.1.5
   H2O + ATP → ADP + Phosphate + H+  (cytosol)
Subsystem: Biomass and maintenance functions

1. acyl-CoA:sn-glycerol-3-phosphate 1-O-acyltransferase, EC 2.3.1.15
   Glycerol-3-phosphate + strcoa → CoA + 1-octadecanoyl-sn-glycerol 3-phosphate  (cytosol)
Subsystem: superpathway of phospholipid biosynthesis I (bacteria)